40091.23 (emmamglass/Bacterial_Pathogens_GENRE_Database): Sphingolipid metabolism
Organism: Helcococcus kunzii
3 reactions and 14 genes.
The model file names no subsystems; reactions are grouped by the subsystem or pathway that their identifiers have in BiGG, VMH, KEGG or MetaCyc, so a group may be only a fragment of its pathway.
Gene identifiers with a prefix, such as fsa:C5Q98_05980, appear to be sequence matches in KEGG and can belong to other species.

1. R06099 (rxn15402_c), EC 3.2.1.23
   LacCer + H2O <-> alpha-D-Galactose + Glucocerebroside  (cytosol)
   Genes: fsa:C5Q98_05980 or bbp:BBPR_0482 or alus:STSP2_02529 or siu:SII_0432 or bbf:BBB_0459 or lrs:PX52LOC_03356 or cbv:U729_413

2. Sulfatide sulfohydrolase (rxn06798_c), EC 3.1.6.1, 3.1.6.8
   Sulfatide + H2O <-> Cerebroside + Sulfate + H+  (cytosol)
   Genes: bip:Bint_1411 or vir:X953_15095 or vbl:L21SP4_02331 or est:DN752_22685 or plw:D5F53_12285

3. Acylneuraminyl hydrolase (rxn15443_c), EC 3.2.1.18
   5-acetamido-3,5-dideoxy-D-glycero-beta-D-galacto-non-2-ulopyranosonate + Cerebroside <-> GM4 + H2O  (cytosol)
   Genes: tpyo:X956_00875 or sjj:SPJ_1586